zhow (y1zh2/the-GEM-of-Kosakonia): Fatty Acid Metabolism
Organism: an organism or community that the file does not name
7 reactions and 1 gene.
The model file names no subsystems; reactions are grouped by the subsystem or pathway that their identifiers have in BiGG, VMH, KEGG or MetaCyc, so a group may be only a fragment of its pathway.

1. 2 4 dienoyl CoA reductase (24DECOAR)
   2 trans 4 cis decadienoyl CoA + H+ + NADPH -> Trans-Dec-2-enoyl-CoA + NADP+  (cytosol)
   Genes: orf00560

2. Stearoyl CoA desaturase  n C180CoA   n C181CoA (DESAT18), EC 1.14.19.1
   H+ + NADPH + O2 + Stearoyl-CoA (n-C18:0CoA) -> 2 H2O + NADP+ + Octadecenoyl-CoA (n-C18:1CoA)  (cytosol)

3. Fatty acid  CoA ligase  hexanoate (FACOAL60i)
   ATP + CoA + Hexanoate (n-C6:0) -> AMP + Hexanoyl-CoA (n-C6:0CoA) + Diphosphate  (cytosol)

4. FAO10
   ATP + 9 CoA + 7 FAD + 8 H2O + 8 NAD+ + Octadecenoate (n-C18:1) -> 9 Acetyl-CoA + AMP + 7 FADH2 + 8 H+ + 8 NADH + Diphosphate  (cytosol)

5. FAO11
   ATP + 8 CoA + 6 FAD + 7 H2O + Hexadecenoate (n-C16:1) + 7 NAD+ -> 8 Acetyl-CoA + AMP + 6 FADH2 + 7 H+ + 7 NADH + Diphosphate  (cytosol)

6. Fatty acid synthase  n C120 (FAS120), EC 2.3.1.85
   Decanoate (n-C10:0) + 3 H+ + Malonyl CoA + 2 NADPH -> CO2 + CoA + Dodecanoate (n-C12:0) + H2O + 2 NADP+  (cytosol)

7. PLCD
   H2O + Phosphatidyl 1D myo inositol -> 1,2-Diacyl-sn-glycerol (dihexadecanoyl, n-C16:0) + H+ + 1D-myo-Inositol 1-phosphate  (cytosol)